# Pyrimidine metabolism - Saccharolobus solfataricus 98/2
KEGG pathway sol00240
Organism: Saccharolobus solfataricus 98/2 (Prokaryotes > Archaea > Thermoproteota > Saccharolobus)
Derived from the reference map by orthology, which does not show that the pathway is active here.
Class: Metabolism > Nucleotide metabolism

## De novo pyrimidine biosynthesis, glutamine (+ PRPP) => UMP (module M00051, complete in this genome)
1) L-Glutamine => Carbamoyl phosphate. 2 ATP + L-Glutamine + HCO3- + H2O <=> 2 ADP + Orthophosphate + L-Glutamate + Carbamoyl phosphate (R00575, EC 6.3.5.5). Catalysed by carbamoyl-phosphate synthase large subunit: Ssol_1703; carbamoyl-phosphate synthase small subunit: Ssol_1702.
2) Carbamoyl phosphate => N-Carbamoyl-L-aspartate. Carbamoyl phosphate + L-Aspartate <=> Orthophosphate + N-Carbamoyl-L-aspartate (R01397, EC 2.1.3.2). Catalysed by aspartate carbamoyltransferase catalytic subunit: Ssol_1678; aspartate carbamoyltransferase regulatory subunit: Ssol_1677.
3) N-Carbamoyl-L-aspartate <=> (S)-Dihydroorotate. (S)-Dihydroorotate + H2O <=> N-Carbamoyl-L-aspartate (R01993, EC 3.5.2.3). Catalysed by dihydroorotase: Ssol_1675.
4) (S)-Dihydroorotate <=> Orotate. (S)-Dihydroorotate + Fumarate <=> Orotate + Succinate (R01867, EC 1.3.98.1). Catalysed by dihydroorotate dehydrogenase (fumarate): Ssol_1674.
5) Orotate + 5-Phospho-alpha-D-ribose 1-diphosphate <=> Orotidine 5'-phosphate. Orotidine 5'-phosphate + Diphosphate <=> Orotate + 5-Phospho-alpha-D-ribose 1-diphosphate (R01870, EC 2.4.2.10). Catalysed by orotate phosphoribosyltransferase: Ssol_1679.
6) Orotidine 5'-phosphate => UMP. Orotidine 5'-phosphate <=> UMP + CO2 (R00965, EC 4.1.1.23). Catalysed by orotidine-5'-phosphate decarboxylase: Ssol_1680.

## Pyrimidine ribonucleotide biosynthesis, UMP => UDP/UTP,CDP/CTP (module M00052, complete in this genome)
1) UMP <=> UDP. ATP + UMP <=> ADP + UDP (R00158, EC 2.7.4.22). Catalysed by uridylate kinase: Ssol_1955.
2) UDP <=> UTP. ATP + UDP <=> ADP + UTP (R00156, EC 2.7.4.6). Catalysed by nucleoside-diphosphate kinase: Ssol_1207.
3) UTP => CTP. ATP + UTP + Ammonia <=> ADP + Orthophosphate + CTP (R00571, EC 6.3.4.2). Catalysed by CTP synthase: Ssol_1183. Alternatively: ATP + UTP + L-Glutamine + H2O <=> ADP + Orthophosphate + CTP + L-Glutamate (R00573, EC 6.3.4.2). Catalysed by CTP synthase: Ssol_1183.
4) CTP <=> CDP. ATP + CDP <=> ADP + CTP (R00570, EC 2.7.4.6). Catalysed by nucleoside-diphosphate kinase: Ssol_1207.

## Deoxyribonucleotide biosynthesis, ADP/GDP/CDP/UDP => dATP/dGTP/dCTP/dUTP (module M00053, complete in this genome)
1) ADP => dADP. dADP + Thioredoxin disulfide + H2O <=> Thioredoxin + ADP (R02017, EC 1.17.4.1). Catalysed by ribonucleoside-diphosphate reductase alpha chain: Ssol_1909; ribonucleoside-diphosphate reductase beta chain: Ssol_0308.
2) dADP => dATP. ATP + dADP <=> ADP + dATP (R01137, EC 2.7.4.6). Catalysed by nucleoside-diphosphate kinase: Ssol_1207.
3) New starting compound: GDP => dGDP. dGDP + Thioredoxin disulfide + H2O <=> GDP + Thioredoxin (R02019, EC 1.17.4.1). Catalysed by ribonucleoside-diphosphate reductase alpha chain: Ssol_1909; ribonucleoside-diphosphate reductase beta chain: Ssol_0308.
4) dGDP => dGTP. ATP + dGDP <=> ADP + dGTP (R01857, EC 2.7.4.6). Catalysed by nucleoside-diphosphate kinase: Ssol_1207.
5) New starting compound: CDP => dCDP. dCDP + Thioredoxin disulfide + H2O <=> Thioredoxin + CDP (R02024, EC 1.17.4.1). Catalysed by ribonucleoside-diphosphate reductase alpha chain: Ssol_1909; ribonucleoside-diphosphate reductase beta chain: Ssol_0308.
6) dCDP <=> dCTP. ATP + dCDP <=> ADP + dCTP (R02326, EC 2.7.4.6). Catalysed by nucleoside-diphosphate kinase: Ssol_1207.
7) New starting compound: UDP => dUDP. dUDP + Thioredoxin disulfide + H2O <=> Thioredoxin + UDP (R02018, EC 1.17.4.1). Catalysed by ribonucleoside-diphosphate reductase alpha chain: Ssol_1909; ribonucleoside-diphosphate reductase beta chain: Ssol_0308.
8) dUDP <=> dUTP. ATP + dUDP <=> ADP + dUTP (R02331, EC 2.7.4.6). Catalysed by nucleoside-diphosphate kinase: Ssol_1207.

## Pyrimidine deoxyribonucleotide biosynthesis, UDP => dTTP (module M00938, partly present)
1) UDP => dUDP. Reaction R02018 (Ssol_1909, Ssol_0308), as in step 7 of module M00053.
2) dUDP <=> dUTP. Reaction R02331 (Ssol_1207), as in step 8 of module M00053.
3) dUTP => dUMP. Reaction R02100. No gene is listed for this step.
4) dUMP => dTMP. 5,10-Methylenetetrahydrofolate + dUMP + NADPH + H+ <=> Tetrahydrofolate + dTMP + NADP+ (R06613, EC 2.1.1.148). Catalysed by thymidylate synthase (FAD): Ssol_1297.
5) dTMP => dTDP. ATP + dTMP <=> ADP + dTDP (R02094, EC 2.7.4.9). Catalysed by dTMP kinase: Ssol_1841, Ssol_2161, Ssol_2162.
6) dTDP <=> dTTP. ATP + dTDP <=> ADP + dTTP (R02093, EC 2.7.4.6). Catalysed by nucleoside-diphosphate kinase: Ssol_1207.

## Further reactions
3-Ureidopropionate => beta-Alanine. 3-Ureidopropionate + H2O <=> beta-Alanine + CO2 + Ammonia (R00905, EC 3.5.1.6). Catalysed by beta-ureidopropionase / N-carbamoyl-L-amino-acid hydrolase: Ssol_0531.
(R)-3-Ureidoisobutyrate => (R)-3-Amino-2-methylpropanoate. (R)-3-Ureidoisobutyrate + H2O <=> (R)-3-Amino-2-methylpropanoate + CO2 + Ammonia (R04666, EC 3.5.1.6). Catalysed by beta-ureidopropionase / N-carbamoyl-L-amino-acid hydrolase: Ssol_0531.
Uracil => UMP. UMP + Diphosphate <=> Uracil + 5-Phospho-alpha-D-ribose 1-diphosphate (R00966, EC 2.4.2.9). Catalysed by uracil phosphoribosyltransferase: Ssol_1210.
dUMP => dUDP. ATP + dUMP <=> ADP + dUDP (R02098, EC 2.7.4.9). Catalysed by dTMP kinase: Ssol_1841, Ssol_2161, Ssol_2162.
Cytosine => Uracil. Cytosine + H2O <=> Uracil + Ammonia (R00974, EC 3.5.4.1). Catalysed by cytosine/creatinine deaminase: Ssol_0584.
CMP <=> CDP. ATP + CMP <=> ADP + CDP (R00512, EC 2.7.4.25). Catalysed by CMP/dCMP kinase: Ssol_1751.
dCMP <=> dCDP. ATP + dCMP <=> ADP + dCDP (R01665, EC 2.7.4.25). Catalysed by CMP/dCMP kinase: Ssol_1751.
2'-Deoxy-5-hydroxymethylcytidine-5'-diphosphate => 2'-Deoxy-5-hydroxymethylcytidine-5'-triphosphate. 2'-Deoxy-5-hydroxymethylcytidine-5'-diphosphate + ATP <=> 2'-Deoxy-5-hydroxymethylcytidine-5'-triphosphate + ADP (R00139, EC 2.7.4.6). Catalysed by nucleoside-diphosphate kinase: Ssol_1207.
dCTP => dUTP. dCTP + H2O <=> dUTP + Ammonia (R02325, EC 3.5.4.13). Catalysed by dCTP deaminase: Ssol_0746, Ssol_1171.
5-Methylcytosine => Thymine. 5-Methylcytosine + H2O <=> Thymine + Ammonia (R01411, EC 3.5.4.1). Catalysed by cytosine/creatinine deaminase: Ssol_0584.

## Modules complete in this genome
De novo pyrimidine biosynthesis, glutamine (+ PRPP) => UMP (M00051)
Pyrimidine ribonucleotide biosynthesis, UMP => UDP/UTP,CDP/CTP (M00052)
Deoxyribonucleotide biosynthesis, ADP/GDP/CDP/UDP => dATP/dGTP/dCTP/dUTP (M00053)
